One subsystem of 1362_or_mb1_mdr_rdr_dp_mb2_lib_bz_fix (JorgeAEP/JorgeEspejel_MasterThesis), a genome-scale metabolic model of an organism or community that the file does not name: 3 reactions and 3 genes.
The model file names no subsystems; reactions are grouped by the subsystem or pathway that their identifiers have in BiGG, VMH, KEGG or MetaCyc, so a group may be only a fragment of its pathway.

1. DACL
   4-aminobenzoate-glutamate + H2O <=> 4-Aminobenzoate + D-Glutamate  (cytosol)
   Genes: EBJKAJ_02517

2. Dihydropteroate synthase
   2 Amino 4 hydroxy 6 hydroxymethyl 7 8 dihydropteridine + 4-Aminobenzoate => Dihydropteroate + H2O  (cytosol)
   Genes: EBJKAJ_02542

3. Dihydroneopterin aldolase
   Dihydroneopterin => 2 Amino 4 hydroxy 6 hydroxymethyl 7 8 dihydropteridine + Glycolaldehyde  (cytosol)
   Genes: EBJKAJ_00955

Genes: EBJKAJ_02517, EBJKAJ_00955, EBJKAJ_02542

Subsystem: Folate biosynthesis